A KEGG organism pathway
Organism: Bacillus velezensis AS43.3 (Prokaryotes > Bacteria > Bacilli > Bacillus)
The steps and any description are KEGG's general ones. This genome's genes are matched to them by orthology.

Reaction sequence 1:
1. D-Ribulose 5-phosphate + Formaldehyde <=> D-arabino-Hex-3-ulose 6-phosphate (R05338, EC 4.1.2.43). Catalysed by 3-hexulose-6-phosphate synthase: B938_01575.
2. D-arabino-Hex-3-ulose 6-phosphate <=> D-Fructose 6-phosphate (R05339, EC 5.3.1.27). Catalysed by 6-phospho-3-hexuloisomerase: B938_01570.
3. D-Fructose 6-phosphate => D-Fructose 1,6-bisphosphate. ATP + D-Fructose 6-phosphate <=> ADP + D-Fructose 1,6-bisphosphate (R00756, EC 2.7.1.11). Catalysed by 6-phosphofructokinase 1: B938_13580.
4. D-Fructose 1,6-bisphosphate <=> D-Glyceraldehyde 3-phosphate. D-Fructose 1,6-bisphosphate <=> Glycerone phosphate + D-Glyceraldehyde 3-phosphate (R01068, EC 4.1.2.13). Catalysed by fructose-bisphosphate aldolase, class II: B938_17590.

Reaction sequence 2:
1. 3-Phospho-D-glycerate => 3-Phosphonooxypyruvate. 3-Phospho-D-glycerate + NAD+ <=> 3-Phosphonooxypyruvate + NADH + H+ (R01513, EC 1.1.1.95). Catalysed by D-3-phosphoglycerate dehydrogenase / 2-oxoglutarate reductase: B938_09700, B938_10965.
2. 3-Phosphonooxypyruvate => O-Phospho-L-serine. O-Phospho-L-serine + 2-Oxoglutarate <=> 3-Phosphonooxypyruvate + L-Glutamate (R04173, EC 2.6.1.52). Catalysed by phosphoserine aminotransferase: B938_04935.
3. O-Phospho-L-serine => L-Serine. O-Phospho-L-serine + H2O <=> L-Serine + Orthophosphate (R00582, EC 3.1.3.3). Catalysed by phosphoserine phosphatase: B938_13425.

Further reactions:
  Glycine => L-Serine. 5,10-Methylenetetrahydrofolate + Glycine + H2O <=> Tetrahydrofolate + L-Serine (R00945, EC 2.1.2.1). Catalysed by glycine hydroxymethyltransferase: glyA (B938_17480).
  2-Phospho-D-glycerate <=> Phosphoenolpyruvate. 2-Phospho-D-glycerate <=> Phosphoenolpyruvate + H2O (R00658, EC 4.2.1.11). Catalysed by enolase 1/2/3: eno (B938_16015).
  Oxaloacetate => (S)-Malate. (S)-Malate + NAD+ <=> Oxaloacetate + NADH + H+ (R00342, EC 1.1.1.37). Catalysed by malate dehydrogenase: B938_13530.
  Acetate <=> Acetyl phosphate. ATP + Acetate <=> ADP + Acetyl phosphate (R00315, EC 2.7.2.1). Catalysed by acetate kinase: B938_13665.
  Acetyl phosphate <=> Acetyl-CoA. Acetyl-CoA + Orthophosphate <=> CoA + Acetyl phosphate (R00230, EC 2.3.1.8). Catalysed by phosphate acetyltransferase: eutD (B938_17885).
  Acetate <=> Acetyl-CoA. ATP + Acetate + CoA <=> AMP + Diphosphate + Acetyl-CoA (R00235, EC 6.2.1.1). Catalysed by acetyl-CoA synthetase: B938_13710, B938_13865.
  (2R)-3-Sulfolactate => 3-Sulfopyruvate. (2R)-3-Sulfolactate + NAD+ <=> 3-Sulfopyruvate + NADH + H+ (R07136, EC 1.1.1.37). Catalysed by malate dehydrogenase: B938_13530.
  D-Fructose 1,6-bisphosphate => D-Fructose 6-phosphate. D-Fructose 1,6-bisphosphate + H2O <=> D-Fructose 6-phosphate + Orthophosphate (R00762, EC 3.1.3.11). Catalysed by fructose-1,6-bisphosphatase II: glpX (B938_17575); fructose-1,6-bisphosphatase III: B938_18985.
  L-Serine => 5,10-Methylenetetrahydromethanopterin. L-Serine + 5,6,7,8-Tetrahydromethanopterin <=> 5,10-Methylenetetrahydromethanopterin + Glycine + H2O (R09099, EC 2.1.2.1). Catalysed by glycine hydroxymethyltransferase: glyA.
  2-Phospho-D-glycerate <=> 3-Phospho-D-glycerate (R01518, EC 5.4.2.12). Catalysed by 2,3-bisphosphoglycerate-independent phosphoglycerate mutase: B938_16020.
  Formate => CO2. Formate + NAD+ <=> H+ + CO2 + NADH (R00519, EC 1.17.1.9). Catalysed by formate dehydrogenase major subunit: B938_06260, B938_12570.
  S-(Hydroxymethyl)glutathione => S-Formylglutathione. S-(Hydroxymethyl)glutathione + NAD+ <=> S-Formylglutathione + NADH + H+ (R06983, EC 1.1.1.284). Catalysed by S-(hydroxymethyl)glutathione dehydrogenase / alcohol dehydrogenase: B938_01540, B938_02700.

Name of this pathway: Methane metabolism - Bacillus velezensis AS43.3
KEGG pathway bamp00680
Class: Metabolism > Energy metabolism

Methane is metabolized principally by methanotrophs and methanogens in the global carbon cycle. Methanotrophs consume methane as the only source of carbon, while methanogens produce methane as a metabolic byproduct. Methylotrophs, which are microorganisms that can obtain energy for growth by oxidizing one-carbon compounds, such as methanol and methane, are situated between methanotrophs and methanogens. Methanogens can obtain energy for growth by converting a limited number of substrates to methane under anaerobic conditions. Three types of methanogenic pathways are known: CO2 to methane, methanol to methane, and acetate to methane. Methanogens use 2-mercaptoethanesulfonate (CoM; coenzyme M) as the terminal methyl carrier in methanogenesis and have four enzymes for CoM biosynthesis. Coenzyme B-Coenzyme M heterodisulfide reductase (Hdr), requiring for the final reaction steps of methanogenic pathway, is divided into two types: cytoplasmic HdrABC in most methanogens and membrane-bound HdrED in Methanosarcina species. In methanotrophs and methyltrophs methane is oxidized to form formaldehyde, which is at the diverging point for further oxidation to CO2 for energy source and assimilation for biosynthesis. There are three pathways that convert formaldehyde to C2 or C3 compounds: serine pathway, ribulose monophosphate pathway, and xylulose monophosphate pathway. The first two pathways are found in prokaryotes and the third is found in yeast. As a special case of methylotrophs, various amines can be used as carbon sources in trimethylamine metabolism.

Modules complete in this genome:
  Serine biosynthesis, glycerate-3P => serine (M00020)
  Formaldehyde assimilation, ribulose monophosphate pathway (M00345)
